Generated by homology with MetaCyc database (JunGeng/Microbiota-D3), a genome-scale metabolic model of an organism or community that the file does not name: subsystems with one or two reactions (part 1 of 4)

1. lysophosphatidate acyltransferase;acyl-CoA:1-acyl-sn-glycerol-3-phosphate 2-O-acyltransferase;1-acyl-sn-glycerol-3-phosphate acyltransferase gamma;1-acyl-sn-glycerol-3-phosphate acyltransferase epsilon;1-acyl-sn-glycerol-3-phosphate acyl transferase;1-acyl-sn-glycerol-3-phosphate acyltransferase delta;1-acyl-sn-glycerol-3-phosphate acyltransferase beta;1-acyl-sn-glycero-3-phosphate acyltransferase, EC 2.3.1.51
   ACYL-COA + ACYL-SN-GLYCEROL-3P → CoA + 1-acyl-2-hexadecenoyl-sn-glycero-3-phosphate  (system)
   Genes: WP_024853945.1
Subsystem: diacylglycerol and triacylglycerol biosynthesis

1. L-cysteine desulfhydrase;L-cysteine desulfidase, EC 4.4.1.1, 4.4.1.28
   L-cysteine + H2O → ammonium + hydrogen sulfide + pyruvate  (system)
   Genes: WP_024852529.1
Subsystem: hydrogen sulfide biosynthesis II (mammalian)

1. L-lactate dehydrogenase, EC 1.1.1.27
   (S)-lactate + NAD+ ⇌ NADH + H+ + pyruvate  (system)
   Genes: WP_024853939.1 or WP_024854731.1
Subsystem: pyruvate fermentation to lactate

1. glutamine:fructose-6-phosphate amidotransferase;D-glucosamine-6-phosphate synthase;glutaminemdashfructose-6-phosphate transaminase;glucosamine:fructose-6-phosphate aminotransferase;L-glutaminemdashD-fructose-6-phosphate aminotransferase;glucosamine-fructose-6-phosphate aminotransferase, EC 2.6.1.16
   beta-D-fructofuranose 6-phosphate + L-glutamine ⇌ D-Glucosamine phosphate + L-glutamate  (system)
   Genes: WP_024852613.1
2. phosphoglucosamine mutase, EC 5.4.2.10
   D-Glucosamine phosphate ⇌ alpha-D-glucosamine 1-phosphate  (system)
   Genes: WP_024854079.1
Subsystem: CMP-legionaminate biosynthesis I

1. phosphohexose isomerase;phosphoglucose isomerase;glucose-6-phosphate isomerase;Glucose-6-phosphate isomerase;glucose 6-phosphate isomerase, EC 5.3.1.9
   D-glucose-6-phosphate ⇌ beta-D-fructofuranose 6-phosphate  (system)
   Genes: WP_024853777.1
2. glutamine:fructose-6-phosphate amidotransferase;D-glucosamine-6-phosphate synthase;glutaminemdashfructose-6-phosphate transaminase;glucosamine:fructose-6-phosphate aminotransferase;L-glutaminemdashD-fructose-6-phosphate aminotransferase;glucosamine-fructose-6-phosphate aminotransferase, EC 2.6.1.16
   beta-D-fructofuranose 6-phosphate + L-glutamine ⇌ D-Glucosamine phosphate + L-glutamate  (system)
   Genes: WP_024852613.1
Subsystem: UDP-N-acetyl-D-galactosamine biosynthesis III

1. butanol dehydrogenase;butyraldehyde reductase
   butan-1-ol + NAD+ ⇌ butan-1-al + NADH + H+  (system)
   Genes: WP_022037022.1 or WP_024852643.1 or WP_024853480.1
Subsystem: butanol and isobutanol biosynthesis (engineered)

1. butanol dehydrogenase;butyraldehyde reductase
   butan-1-ol + NAD+ ⇌ butan-1-al + NADH + H+  (system)
   Genes: WP_022037022.1 or WP_024852643.1 or WP_024853480.1
2. butanal dehydrogenase, EC 1.2.1.57
   butan-1-al + CoA + NAD(P)+ ⇌ butanoyl-CoA + NADH-P-OR-NOP + H+  (system)
   Genes: WP_022037022.1
Subsystem: pyruvate fermentation to butanol II (engineered)

1. 2-oxoglutarate reductase;2-oxoglutarate reductase ((R)-2-hydroxyglutarate-forming), EC 1.1.1.399
   NAD+ + (R)-2-hydroxyglutarate ⇌ 2-oxoglutarate + NADH + H+  (system)
   Genes: WP_024852488.1
2. glutaconyl-CoA decarboxylase
   (E)-glutaconyl-CoA + H+ → CO2 + crotonyl-CoA  (system)
   Genes: WP_004840363.1
Subsystem: L-glutamate degradation V (via hydroxyglutarate)

1. 2-dehydro-3-deoxy-D-gluconate-6-phosphate aldolase;2-keto-3-deoxygluconate 6-phosphate aldolase;2-dehydro-3-deoxy-phosphogluconate aldolase;2-dehydro-3-deoxy-D-gluconate-6-phosphate D-glyceraldehyde-3-phosphate-lyase (pyruvate-forming), EC 4.1.2.55, 4.1.2.14
   2-dehydro-3-deoxy-D-gluconate 6-phosphate → D-glyceraldehyde 3-phosphate + pyruvate  (system)
   Genes: WP_024853098.1
2. D-glucosaminate PTS permease, EC 2.7.1.203
   2-amino-2-deoxy-D-gluconate + Hpr-pi-phospho-L-histidines → 2-amino-2-deoxy-D-gluconate 6-phosphate + -His-  (system)
   Genes: WP_024853837.1
   Evidence: PMID 23836865
Subsystem: D-glucosaminate degradation

1. 2-dehydro-3-deoxy-D-gluconate-6-phosphate aldolase;2-keto-3-deoxygluconate 6-phosphate aldolase;2-dehydro-3-deoxy-phosphogluconate aldolase;2-dehydro-3-deoxy-D-gluconate-6-phosphate D-glyceraldehyde-3-phosphate-lyase (pyruvate-forming), EC 4.1.2.55, 4.1.2.14
   2-dehydro-3-deoxy-D-gluconate 6-phosphate → D-glyceraldehyde 3-phosphate + pyruvate  (system)
   Genes: WP_024853098.1
Subsystem: Entner-Doudoroff shunt

1. 3-deoxy-D-manno-octulosonate 8-phosphate synthase;3-deoxy-8-phosphooctulonate synthase, EC 2.5.1.55
   D-arabinofuranose 5-phosphate + phosphoenolpyruvate + H2O → 3-deoxy-D-manno-octulosonate 8-phosphate + phosphate  (system)
   Genes: WP_024852817.1
Subsystem: CMP-3-deoxy-D-manno-octulosonate biosynthesis

1. 3-deoxy-D-manno-octulosonate 8-phosphate synthase;3-deoxy-8-phosphooctulonate synthase, EC 2.5.1.55
   D-arabinofuranose 5-phosphate + phosphoenolpyruvate + H2O → 3-deoxy-D-manno-octulosonate 8-phosphate + phosphate  (system)
   Genes: WP_024852817.1
Subsystem: CMP-8-amino-3,8-dideoxy-D-manno-octulosonate biosynthesis

1. 7-oxolithocholate reductase, EC 1.1.1.201
   7-oxolithocholate + NADPH + H+ → ursodeoxycholate + NADP+  (system)
   Genes: WP_004843516.1
   Evidence: PMID 23729502
Subsystem: ursodeoxycholate biosynthesis (bacteria)

1. indole-3-lactate dehydrogenase;indole-3-pyruvate reductase, EC 1.1.1.110
   (indol-3-yl)pyruvate + NADH + H+ → (R)-3-(indol-3-yl)lactate + NAD+  (system)
   Genes: WP_024852819.1
   Evidence: PMID 18566668
Subsystem: L-tryptophan degradation IV (via indole-3-lactate)

1. indole-3-lactate dehydrogenase;indole-3-pyruvate reductase, EC 1.1.1.110
   (indol-3-yl)pyruvate + NADH + H+ → (R)-3-(indol-3-yl)lactate + NAD+  (system)
   Genes: WP_024852819.1
   Evidence: PMID 18566668
Subsystem: L-tryptophan degradation XIII (Stickland reaction)

1. adenine deaminase, EC 3.5.4.2
   adenine + H+ + H2O → ammonium + hypoxanthine  (system)
   Genes: WP_024854336.1 or WP_024854337.1
2. hypoxanthine phosphoribosyltransferase, EC 2.4.2.8
   hypoxanthine + 5-phospho-alpha-D-ribose 1-diphosphate → IMP + diphosphate  (system)
   Genes: WP_024853850.1
Subsystem: adenine salvage

1. bacimethrin diphosphokinase
   ATP + bacimethrin → AMP + bacimethrin pyrophosphate + H+  (system)
   Genes: WP_024854279.1
   Evidence: PMID 24654570
Subsystem: bacimethrin and bacimethrin pyrophosphate biosynthesis

1. cysteine desulfurase;L-cysteine desulfurase, EC 2.8.1.7
   L-cysteine + -Cys- → L-alanine + 3-disulfanylalanine residue  (system)
   Genes: WP_024853042.1 or WP_024854561.1
Subsystem: [2Fe-2S] iron-sulfur cluster biosynthesis

1. 3-(4-hydroxyphenyl)pyruvate reductase, EC 1.1.1.110
   NADH + 3-(4-hydroxyphenyl)pyruvate + H+ → (R)-3-(4-hydroxyphenyl)lactate + NAD+  (system)
   Genes: WP_024852819.1
Subsystem: 4-hydroxybenzoate biosynthesis I (eukaryotes)

1. 3-(4-hydroxyphenyl)pyruvate reductase, EC 1.1.1.110
   NADH + 3-(4-hydroxyphenyl)pyruvate + H+ → (R)-3-(4-hydroxyphenyl)lactate + NAD+  (system)
   Genes: WP_024852819.1
Subsystem: L-tyrosine degradation V (Stickland reaction)

1. cob(I)alamin-dependent methionine synthase, EC 2.1.1.13
   5-METHYL-THF-GLU-N + L-homocysteine → L-methionine + H4PteGlun  (system)
   Genes: WP_024854708.1
Subsystem: L-methionine biosynthesis III

1. cob(I)alamin-dependent methionine synthase, EC 2.1.1.13
   5-METHYL-THF-GLU-N + L-homocysteine → L-methionine + H4PteGlun  (system)
   Genes: WP_024854708.1
Subsystem: L-methionine salvage from L-homocysteine

1. xanthine:NAD+ oxidoreductase;xanthine dehydrogenase, EC 1.17.1.4
   NAD+ + H2O + xanthine ⇌ NADH + H+ + urate  (system)
   Genes: WP_024852839.1 or WP_024852840.1
Subsystem: caffeine degradation III (bacteria, via demethylation)

1. xanthosine nucleosidase, EC 3.2.2.1
   H2O + xanthosine → D-Ribose + xanthine  (system)
   Genes: WP_024853478.1
2. xanthine:NAD+ oxidoreductase;xanthine dehydrogenase, EC 1.17.1.4
   NAD+ + H2O + xanthine ⇌ NADH + H+ + urate  (system)
   Genes: WP_024852839.1 or WP_024852840.1
Subsystem: guanosine nucleotides degradation I

1. guanine deaminase, EC 3.5.4.3
   guanine + H+ + H2O → ammonium + xanthine  (system)
   Genes: WP_024852841.1
2. xanthine:NAD+ oxidoreductase;xanthine dehydrogenase, EC 1.17.1.4
   NAD+ + H2O + xanthine ⇌ NADH + H+ + urate  (system)
   Genes: WP_024852839.1 or WP_024852840.1
Subsystem: guanosine nucleotides degradation II

1. xanthine:NAD+ oxidoreductase;xanthine dehydrogenase, EC 1.17.1.4
   NAD+ + H2O + xanthine ⇌ NADH + H+ + urate  (system)
   Genes: WP_024852839.1 or WP_024852840.1
Subsystem: theophylline degradation

1. CoA-dependent (S)-lactaldehyde dehydrogenase, EC 1.2.1.87
   CoA + (S)-lactaldehyde + NAD+ ⇌ (S)-lactoyl-CoA + NADH + H+  (system)
   Genes: WP_022038542.1
   Evidence: PMID 25007409
2. CoA-dependent (R)-lactaldehyde dehydrogenase, EC 1.2.1.87
   CoA + (R)-lactaldehyde + NAD+ ⇌ (R)-lactoyl-CoA + NADH + H+  (system)
   Genes: WP_022038542.1
   Evidence: PMID 25007409
Subsystem: 1,2-propanediol biosynthesis from lactate (engineered)

1. coproporphyrinogen dehydrogenase;coproporphyrinogen III dehydrogenase, EC 1.3.98.3
   coproporphyrinogen III + 2 S-Adenosyl-L-methionine → 2 CO2 + 2 5'-deoxyadenosine + 2 L-methionine + protoporphyrinogen IX  (system)
   Genes: WP_024852592.1 or WP_024854352.1
Subsystem: 3,8-divinyl-chlorophyllide a biosynthesis II (anaerobic)

1. coproporphyrinogen dehydrogenase;coproporphyrinogen III dehydrogenase, EC 1.3.98.3
   coproporphyrinogen III + 2 S-Adenosyl-L-methionine → 2 CO2 + 2 5'-deoxyadenosine + 2 L-methionine + protoporphyrinogen IX  (system)
   Genes: WP_024852592.1 or WP_024854352.1
Subsystem: heme b biosynthesis II (anaerobic)

1. guanosine phosphorylase, EC 2.4.2.15, 2.4.2.1
   guanosine + phosphate ⇌ guanine + alpha-D-ribose-1-phosphate  (system)
   Genes: WP_024854207.1
2. guanine phosphoribosyltransferase, EC 2.4.2.8
   guanine + 5-phospho-alpha-D-ribose 1-diphosphate → GMP + diphosphate  (system)
   Genes: WP_024853850.1
Subsystem: guanine and guanosine salvage

1. guanine phosphoribosyltransferase, EC 2.4.2.8
   guanine + 5-phospho-alpha-D-ribose 1-diphosphate → GMP + diphosphate  (system)
   Genes: WP_024853850.1
Subsystem: guanine and guanosine salvage II

1. 5-carboxymethylaminomethyluridineuridine-[tRNA] synthase;5-carboxymethylaminomethyluridine-tRNA synthase
   an oxidized electron carrier + glycine + GTP + (-)CH2H4folate + H2O + a tRNA uridine34 → DIHYDROFOLATE-GLU-N + A(H2) + GDP + 2 H+ + phosphate + 5-carbo-me-ami-me-ur-34-tRNALeu  (system)
   Genes: WP_024853649.1
2. cysteine desulfurase;L-cysteine:[protein cysteine] sulfurtransferase
   L-cysteine + -Cys- → L-alanine + C15812  (system)
   Genes: WP_024853042.1 or WP_024854561.1
Subsystem: tRNA-uridine 2-thiolation (yeast mitochondria)

1. geranyl pyrophosphate synthase;dimethylallyltransferase;geranylpyrophosphate synthase;geranyl diphosphate synthase;dimethylallyltranstransferase, EC 2.5.1.1
   dimethylallyl diphosphate + isopentenyl diphosphate → geranyl diphosphate + diphosphate  (system)
   Genes: WP_024854700.1
Subsystem: (3R)-linalool biosynthesis

1. geranyl pyrophosphate synthase;dimethylallyltransferase;geranylpyrophosphate synthase;geranyl diphosphate synthase;dimethylallyltranstransferase, EC 2.5.1.1
   dimethylallyl diphosphate + isopentenyl diphosphate → geranyl diphosphate + diphosphate  (system)
   Genes: WP_024854700.1
Subsystem: (3S)-linalool biosynthesis

1. geranyl pyrophosphate synthase;dimethylallyltransferase;geranylpyrophosphate synthase;geranyl diphosphate synthase;dimethylallyltranstransferase, EC 2.5.1.1
   dimethylallyl diphosphate + isopentenyl diphosphate → geranyl diphosphate + diphosphate  (system)
   Genes: WP_024854700.1
2. farnesyl diphosphate synthase;omega,E,E-farnesyl diphosphate synthase;farnesyl pyrophosphate synthase, EC 2.5.1.10
   isopentenyl diphosphate + geranyl diphosphate → (2E,6E)-farnesyl diphosphate + diphosphate  (system)
   Genes: WP_024854700.1
Subsystem: all-trans-farnesol biosynthesis

1. geranyl pyrophosphate synthase;dimethylallyltransferase;geranylpyrophosphate synthase;geranyl diphosphate synthase;dimethylallyltranstransferase, EC 2.5.1.1
   dimethylallyl diphosphate + isopentenyl diphosphate → geranyl diphosphate + diphosphate  (system)
   Genes: WP_024854700.1
2. farnesyl diphosphate synthase;omega,E,E-farnesyl diphosphate synthase;farnesyl pyrophosphate synthase, EC 2.5.1.10
   isopentenyl diphosphate + geranyl diphosphate → (2E,6E)-farnesyl diphosphate + diphosphate  (system)
   Genes: WP_024854700.1
Subsystem: bisabolene biosynthesis (engineered)

1. geranyl pyrophosphate synthase;dimethylallyltransferase;geranylpyrophosphate synthase;geranyl diphosphate synthase;dimethylallyltranstransferase, EC 2.5.1.1
   dimethylallyl diphosphate + isopentenyl diphosphate → geranyl diphosphate + diphosphate  (system)
   Genes: WP_024854700.1
Subsystem: geranyl diphosphate biosynthesis

1. geranyl pyrophosphate synthase;dimethylallyltransferase;geranylpyrophosphate synthase;geranyl diphosphate synthase;dimethylallyltranstransferase, EC 2.5.1.1
   dimethylallyl diphosphate + isopentenyl diphosphate → geranyl diphosphate + diphosphate  (system)
   Genes: WP_024854700.1
Subsystem: ipsdienol biosynthesis

1. geranyl pyrophosphate synthase;dimethylallyltransferase;geranylpyrophosphate synthase;geranyl diphosphate synthase;dimethylallyltranstransferase, EC 2.5.1.1
   dimethylallyl diphosphate + isopentenyl diphosphate → geranyl diphosphate + diphosphate  (system)
   Genes: WP_024854700.1
Subsystem: linalool biosynthesis I

1. geranyl pyrophosphate synthase;dimethylallyltransferase;geranylpyrophosphate synthase;geranyl diphosphate synthase;dimethylallyltranstransferase, EC 2.5.1.1
   dimethylallyl diphosphate + isopentenyl diphosphate → geranyl diphosphate + diphosphate  (system)
   Genes: WP_024854700.1
Subsystem: mono-trans, poly-cis decaprenyl phosphate biosynthesis

1. geranyl pyrophosphate synthase;dimethylallyltransferase;geranylpyrophosphate synthase;geranyl diphosphate synthase;dimethylallyltranstransferase, EC 2.5.1.1
   dimethylallyl diphosphate + isopentenyl diphosphate → geranyl diphosphate + diphosphate  (system)
   Genes: WP_024854700.1
2. farnesyl diphosphate synthase;omega,E,E-farnesyl diphosphate synthase;farnesyl pyrophosphate synthase, EC 2.5.1.10
   isopentenyl diphosphate + geranyl diphosphate → (2E,6E)-farnesyl diphosphate + diphosphate  (system)
   Genes: WP_024854700.1
Subsystem: trans, trans-farnesyl diphosphate biosynthesis

1. geranyl pyrophosphate synthase;dimethylallyltransferase;geranylpyrophosphate synthase;geranyl diphosphate synthase;dimethylallyltranstransferase, EC 2.5.1.1
   dimethylallyl diphosphate + isopentenyl diphosphate → geranyl diphosphate + diphosphate  (system)
   Genes: WP_024854700.1
Subsystem: viridicatumtoxin biosynthesis

1. dGMP kinase;deoxyguanylate kinase, EC 2.7.4.13, 2.7.4.12
   ATP + dGMP ⇌ ADP + dGDP  (system)
   Genes: WP_024852409.1
2. dGDP kinase, EC 2.7.4.6
   ATP + dGDP → ADP + dGTP  (system)
   Genes: WP_022037026.1
Subsystem: purine deoxyribonucleosides salvage

1. phosphoribosylaminemdashglycine ligase;phosphoribosylglycinamidine synthetase;phosphoribosylglycinamide ligase, EC 6.3.4.13
   5-phospho-beta-D-ribosylamine + ATP + glycine → N1-(5-phospho-beta-D-ribosyl)glycinamide + ADP + H+ + phosphate  (system)
   Genes: WP_024854198.1
2. phosphoribosylformylglycinamidine cyclo-ligase;phosphoribosylformylglycinamide cyclo-ligase;phosphoribosylaminoimidazole synthetase, EC 6.3.3.1
   2-(formamido)-N1-(5-phospho-beta-D-ribosyl)acetamidine + ATP → 5-amino-1-(5-phospho-beta-D-ribosyl)imidazole + ADP + H+ + phosphate  (system)
   Genes: WP_024854196.1
Subsystem: 5-aminoimidazole ribonucleotide biosynthesis II

1. phosphoribosylaminemdashglycine ligase;phosphoribosylglycinamidine synthetase;phosphoribosylglycinamide ligase, EC 6.3.4.13
   5-phospho-beta-D-ribosylamine + ATP + glycine → N1-(5-phospho-beta-D-ribosyl)glycinamide + ADP + H+ + phosphate  (system)
   Genes: WP_024854198.1
2. phosphoribosylformylglycinamidine cyclo-ligase;phosphoribosylformylglycinamide cyclo-ligase;phosphoribosylaminoimidazole synthetase, EC 6.3.3.1
   2-(formamido)-N1-(5-phospho-beta-D-ribosyl)acetamidine + ATP → 5-amino-1-(5-phospho-beta-D-ribosyl)imidazole + ADP + H+ + phosphate  (system)
   Genes: WP_024854196.1
Subsystem: superpathway of 5-aminoimidazole ribonucleotide biosynthesis

1. S-lactoylglutathione hydrolase;glyoxalase II (cytoplasmic);hydroxyacylglutathione hydrolase, EC 3.1.2.6
   (R)-S-lactoylglutathione + H2O → (R)-lactate + glutathione + H+  (system)
   Genes: WP_024854351.1
Subsystem: methylglyoxal degradation I

1. serine hydroxymethyltransferase;5,10-methylenetetrahydrofolate:glycine hydroxymethyltransferase, EC 2.1.2.1
   L-serine + H4PteGlun ⇌ glycine + (-)CH2H4folate + H2O  (system)
   Genes: WP_024852551.1
2. formate--tetrahydrofolate ligase;formate:tetrahydrofolate ligase;formyltetrahydrofolate synthetase;formate:tetrahydropteroylpolyglutamate ligase;formate-tetrahydrofolate ligase, EC 6.3.4.3
   ATP + formate + H4PteGlun ⇌ ADP + FORMYL-THF-GLU-N + phosphate  (system)
   Genes: WP_024852473.1
Subsystem: folate polyglutamylation

1. serine hydroxymethyltransferase;5,10-methylenetetrahydrofolate:glycine hydroxymethyltransferase, EC 2.1.2.1
   L-serine + H4PteGlun ⇌ glycine + (-)CH2H4folate + H2O  (system)
   Genes: WP_024852551.1
2. 2-iminopropanoate deaminase, EC 3.5.99.10
   2-iminopropanoate + H2O → ammonium + pyruvate  (system)
   Genes: WP_024852935.1
Subsystem: glycine betaine degradation I

1. serine hydroxymethyltransferase;5,10-methylenetetrahydrofolate:glycine hydroxymethyltransferase, EC 2.1.2.1
   L-serine + H4PteGlun ⇌ glycine + (-)CH2H4folate + H2O  (system)
   Genes: WP_024852551.1
Subsystem: glycine betaine degradation II (mammalian)

1. serine hydroxymethyltransferase;5,10-methylenetetrahydrofolate:glycine hydroxymethyltransferase, EC 2.1.2.1
   L-serine + H4PteGlun ⇌ glycine + (-)CH2H4folate + H2O  (system)
   Genes: WP_024852551.1
Subsystem: glycine biosynthesis I

1. serine hydroxymethyltransferase;5,10-methylenetetrahydrofolate:glycine hydroxymethyltransferase, EC 2.1.2.1
   L-serine + H4PteGlun ⇌ glycine + (-)CH2H4folate + H2O  (system)
   Genes: WP_024852551.1
2. glycolate oxidase, EC 1.1.3.15
   glycolate + oxygen → glyoxylate + hydrogen peroxide  (system)
   Genes: WP_024852512.1
Subsystem: photorespiration

1. alanylglutamate dipeptidase, EC 3.4.13.18
   L-alanyl-L-glutamate + H2O → L-glutamate + L-alanine  (system)
   Genes: WP_024852391.1
Subsystem: muropeptide degradation

1. glycerol kinase, EC 2.7.1.30
   ATP + glycerol ⇌ ADP + sn-glycerol 3-phosphate + H+  (system)
   Genes: WP_024853282.1 or WP_024854330.1
Subsystem: glycerol degradation I

1. glycerol dehydratase, EC 4.2.1.30
   glycerol → 3-hydroxypropionaldehyde + H2O  (system)
   Genes: WP_009244836.1
Subsystem: glycerol degradation III

1. glycerol dehydrogenase, EC 1.1.1.6
   glycerol + NAD+ ⇌ dihydroxyacetone + NADH + H+  (system)
   Genes: WP_009244424.1
Subsystem: glycerol degradation II

1. glycerol dehydrogenase, EC 1.1.1.6
   glycerol + NAD+ ⇌ dihydroxyacetone + NADH + H+  (system)
   Genes: WP_009244424.1
Subsystem: glycerol degradation V

1. glutamate 5-kinase;gamma-glutamyl kinase, EC 2.7.2.11
   ATP + L-glutamate → ADP + gamma-L-glutamyl 5-phosphate  (system)
   Genes: WP_004843318.1
2. glutamate-5-semialdehyde dehydrogenase;gamma-glutamyl phosphate reductase, EC 1.2.1.41
   gamma-L-glutamyl 5-phosphate + NADPH + H+ → L-glutamate-5-semialdehyde + NADP+ + phosphate  (system)
   Genes: WP_004843317.1
Subsystem: L-Ndelta-acetylornithine biosynthesis

1. glutamate 5-kinase;gamma-glutamyl kinase, EC 2.7.2.11
   ATP + L-glutamate → ADP + gamma-L-glutamyl 5-phosphate  (system)
   Genes: WP_004843318.1
2. glutamate-5-semialdehyde dehydrogenase;gamma-glutamyl phosphate reductase, EC 1.2.1.41
   gamma-L-glutamyl 5-phosphate + NADPH + H+ → L-glutamate-5-semialdehyde + NADP+ + phosphate  (system)
   Genes: WP_004843317.1
Subsystem: L-ornithine biosynthesis II

1. glutamate dehydrogenase 1 (NADP-dependent);glutamate dehydrogenase 2 (NADP-dependent);glutamate dehydrogenase (NADP-dependent);L-glutamate:NADP+ oxidoreductase (deaminating), EC 1.4.1.4
   L-glutamate + NADP+ + H2O ⇌ 2-oxoglutarate + ammonium + NADPH + H+  (system)
   Genes: WP_024853798.1 or WP_024854712.1
Subsystem: L-glutamate biosynthesis III

1. glutamate dehydrogenase 1 (NADP-dependent);glutamate dehydrogenase 2 (NADP-dependent);glutamate dehydrogenase (NADP-dependent);L-glutamate:NADP+ oxidoreductase (deaminating), EC 1.4.1.4
   L-glutamate + NADP+ + H2O ⇌ 2-oxoglutarate + ammonium + NADPH + H+  (system)
   Genes: WP_024853798.1 or WP_024854712.1
Subsystem: nitrate reduction V (assimilatory)

1. glutamate dehydrogenase 1 (NADP-dependent);glutamate dehydrogenase 2 (NADP-dependent);glutamate dehydrogenase (NADP-dependent);L-glutamate:NADP+ oxidoreductase (deaminating), EC 1.4.1.4
   L-glutamate + NADP+ + H2O ⇌ 2-oxoglutarate + ammonium + NADPH + H+  (system)
   Genes: WP_024853798.1 or WP_024854712.1
Subsystem: nitrate reduction VI (assimilatory)

1. glutamate synthase (NADH-dependent), EC 1.4.1.14
   2-oxoglutarate + L-glutamine + NADH + H+ → 2 L-glutamate + NAD+  (system)
   Genes: WP_024853161.1
Subsystem: L-glutamate biosynthesis IV

1. glutamate synthase (NADH-dependent), EC 1.4.1.14
   2-oxoglutarate + L-glutamine + NADH + H+ → 2 L-glutamate + NAD+  (system)
   Genes: WP_024853161.1
Subsystem: ammonia assimilation cycle I

1. D-glucuronate isomerase, EC 5.3.1.12
   aldehydo-D-glucuronate ⇌ (2S,3S,4S)-2,3,4,6-tetrahydroxy-5-oxohexanoate  (system)
   Genes: WP_022037931.1 or WP_024853100.1
Subsystem: beta-D-glucuronide and D-glucuronate degradation

1. glucosamine 6-phosphate isomerase;glucosamine-6-phosphate deaminase, EC 3.5.99.6
   alpha-D-glucosamine 6-phosphate + H2O ⇌ ammonium + beta-D-fructofuranose 6-phosphate  (system)
   Genes: WP_024853828.1
Subsystem: N-acetylglucosamine degradation I

1. glucosamine 6-phosphate isomerase;glucosamine-6-phosphate deaminase, EC 3.5.99.6
   alpha-D-glucosamine 6-phosphate + H2O ⇌ ammonium + beta-D-fructofuranose 6-phosphate  (system)
   Genes: WP_024853828.1
Subsystem: chitin degradation I (archaea)

1. glucosamine 6-phosphate isomerase;glucosamine-6-phosphate deaminase, EC 3.5.99.6
   alpha-D-glucosamine 6-phosphate + H2O ⇌ ammonium + beta-D-fructofuranose 6-phosphate  (system)
   Genes: WP_024853828.1
2. N,N'-diacetylchitobiose phosphorylase, EC 2.4.1.280
   Chitobiose + phosphate ⇌ N-acetyl-alpha-D-glucosamine 1-phosphate + N-Acetyl-D-glucosamine  (system)
   Genes: WP_024853669.1
Subsystem: chitin derivatives degradation

1. glucokinase;alpha-D-glucopyranose 6-kinase;ATP:D-glucose 6-phosphotransferase;hexokinase, EC 2.7.1.1, 2.7.1.2
   ATP + D-Glucose → ADP + D-glucose-6-phosphate + H+  (system)
   Genes: WP_004843625.1 or WP_024854381.1
2. phosphoglucomutase;alpha-phosphoglucomutase, EC 5.4.2.2
   alpha-D-glucopyranose 1-phosphate ⇌ D-glucose-6-phosphate  (system)
   Genes: WP_024853845.1
Subsystem: GDP-glucose biosynthesis

1. glucokinase;alpha-D-glucopyranose 6-kinase;ATP:D-glucose 6-phosphotransferase;hexokinase, EC 2.7.1.1, 2.7.1.2
   ATP + D-Glucose → ADP + D-glucose-6-phosphate + H+  (system)
   Genes: WP_004843625.1 or WP_024854381.1
2. phosphoglucomutase;alpha-phosphoglucomutase, EC 5.4.2.2
   alpha-D-glucopyranose 1-phosphate ⇌ D-glucose-6-phosphate  (system)
   Genes: WP_024853845.1
Subsystem: glucose and glucose-1-phosphate degradation

1. trehalose-6-phosphate hydrolase, EC 3.2.1.93
   alpha,alpha-trehalose 6-phosphate + H2O → D-glucose-6-phosphate + D-Glucose  (system)
   Genes: WP_024854115.1
2. glucokinase;alpha-D-glucopyranose 6-kinase;ATP:D-glucose 6-phosphotransferase;hexokinase, EC 2.7.1.1, 2.7.1.2
   ATP + D-Glucose → ADP + D-glucose-6-phosphate + H+  (system)
   Genes: WP_004843625.1 or WP_024854381.1
Subsystem: trehalose degradation I (low osmolarity)

1. glucokinase;alpha-D-glucopyranose 6-kinase;ATP:D-glucose 6-phosphotransferase;hexokinase, EC 2.7.1.1, 2.7.1.2
   ATP + D-Glucose → ADP + D-glucose-6-phosphate + H+  (system)
   Genes: WP_004843625.1 or WP_024854381.1
Subsystem: trehalose degradation II (cytosolic)

1. glucokinase;alpha-D-glucopyranose 6-kinase;ATP:D-glucose 6-phosphotransferase;hexokinase, EC 2.7.1.1, 2.7.1.2
   ATP + D-Glucose → ADP + D-glucose-6-phosphate + H+  (system)
   Genes: WP_004843625.1 or WP_024854381.1
Subsystem: trehalose degradation IV

1. glucokinase;alpha-D-glucopyranose 6-kinase;ATP:D-glucose 6-phosphotransferase;hexokinase, EC 2.7.1.1, 2.7.1.2
   ATP + D-Glucose → ADP + D-glucose-6-phosphate + H+  (system)
   Genes: WP_004843625.1 or WP_024854381.1
2. phosphoglucomutase;alpha-phosphoglucomutase, EC 5.4.2.2
   alpha-D-glucopyranose 1-phosphate ⇌ D-glucose-6-phosphate  (system)
   Genes: WP_024853845.1
Subsystem: trehalose degradation V

1. ADP-glucose pyrophosphorylase;glucose 1-phosphate adenylyltransferase;glucose-1-phosphate adenylyltransferase, EC 2.7.7.27
   ATP + alpha-D-glucopyranose 1-phosphate + H+ → ADP-alpha-D-glucose + diphosphate  (system)
   Genes: WP_024854050.1 or WP_024854051.1
2. phosphoglucomutase;alpha-phosphoglucomutase, EC 5.4.2.2
   alpha-D-glucopyranose 1-phosphate ⇌ D-glucose-6-phosphate  (system)
   Genes: WP_024853845.1
Subsystem: glycogen biosynthesis I (from ADP-D-Glucose)

1. glycerate 2-kinase, EC 2.7.1.165
   ATP + (R)-glycerate → 2-phospho-D-glycerate + ADP + H+  (system)
   Genes: WP_022037344.1
Subsystem: 2-O-alpha-mannosyl-D-glycerate degradation

1. tartronate semialdehyde reductase, EC 1.1.1.60
   NADH-P-OR-NOP + H+ + tartronate semialdehyde → (R)-glycerate + NAD(P)+  (system)
   Genes: WP_114149279.1
2. glycerate 2-kinase, EC 2.7.1.165
   ATP + (R)-glycerate → 2-phospho-D-glycerate + ADP + H+  (system)
   Genes: WP_022037344.1
Subsystem: D-galactarate degradation I

1. tartronate semialdehyde reductase, EC 1.1.1.60
   NADH-P-OR-NOP + H+ + tartronate semialdehyde → (R)-glycerate + NAD(P)+  (system)
   Genes: WP_114149279.1
2. glycerate 2-kinase, EC 2.7.1.165
   ATP + (R)-glycerate → 2-phospho-D-glycerate + ADP + H+  (system)
   Genes: WP_022037344.1
Subsystem: D-glucarate degradation I

1. glycerate 2-kinase, EC 2.7.1.165
   ATP + (R)-glycerate → 2-phospho-D-glycerate + ADP + H+  (system)
   Genes: WP_022037344.1
Subsystem: glycolate and glyoxylate degradation I

1. D-ribose pyranase, EC 5.4.99.62
   beta-D-ribopyranose ⇌ beta-D-ribofuranose  (system)
   Genes: WP_024853569.1
2. ribokinase, EC 2.7.1.15
   ATP + D-Ribose → ADP + ribose-5-phosphate + H+  (system)
   Genes: WP_024853479.1 or WP_024853489.1 or WP_024853570.1
Subsystem: ribose phosphorylation

1. L-fucose mutarotase, EC 5.1.3.29
   alpha-L-fucopyranose ⇌ beta-L-fucopyranose  (system)
   Genes: WP_009244975.1
2. L-fucose isomerase, EC 5.3.1.25
   alpha-L-fucopyranose ⇌ L-fuculose  (system)
   Genes: WP_024853080.1
Subsystem: fucose degradation

1. methenyl tetrahydrofolate cyclohydrolase;methenyltetrahydrofolate cyclohydrolase;5,10-methenyltetrahydrofolate 5-hydrolase (decyclizing);5,10-methenyl-tetrahydropteroyl-[gamma-Glu] 5-hydrolase (decyclizing), EC 3.5.4.9
   5-10-METHENYL-THF-GLU-N + H2O ⇌ FORMYL-THF-GLU-N + H+  (system)
   Genes: WP_024852472.1
2. phosphoribosylglycinamide formyltransferase, EC 2.1.2.2
   N1-(5-phospho-beta-D-ribosyl)glycinamide + FORMYL-THF-GLU-N ⇌ N2-formyl-N1-(5-phospho-beta-D-ribosyl)glycinamide + H+ + H4PteGlun  (system)
   Genes: WP_024854197.1
Subsystem: tetrahydrofolate salvage from 5,10-methenyltetrahydrofolate

1. lysine decarboxylase;L-lysine decarboxylase, EC 4.1.1.18
   L-lysine + H+ → cadaverine + CO2  (system)
   Genes: WP_024854024.1
2. aminopropylcadaverine synthase
   cadaverine + S-adenosyl 3-(methylsulfanyl)propylamine → S-methyl-5'-thioadenosine + aminopropylcadaverine + H+  (system)
   Genes: WP_024853794.1
Subsystem: aminopropylcadaverine biosynthesis

1. UDP-galactopyranose mutase, EC 5.4.99.9
   UDP-alpha-D-galactose ⇌ UDP-alpha-D-galactofuranose  (system)
   Genes: WP_024854165.1
Subsystem: O-antigen building blocks biosynthesis (E. coli)

1. UDP-galactopyranose mutase, EC 5.4.99.9
   UDP-alpha-D-galactose ⇌ UDP-alpha-D-galactofuranose  (system)
   Genes: WP_024854165.1
Subsystem: UDP-alpha-D-galactofuranose biosynthesis

1. UDP-glucose 4-epimerase;UDP-galactose 4-epimerase;UDP-D-glucose/UDP-D-galactose 4-epimerase;UDP-glucose-4-epimerase, EC 5.1.3.2
   UDP-alpha-D-glucose ⇌ UDP-alpha-D-galactose  (system)
   Genes: WP_004842977.1
2. UDP-galactopyranose mutase, EC 5.4.99.9
   UDP-alpha-D-galactose ⇌ UDP-alpha-D-galactofuranose  (system)
   Genes: WP_024854165.1
Subsystem: mycolyl-arabinogalactan-peptidoglycan complex biosynthesis

1. UDP-glucose 4-epimerase;UDP-galactose 4-epimerase;UDP-D-glucose/UDP-D-galactose 4-epimerase;UDP-glucose-4-epimerase, EC 5.1.3.2
   UDP-alpha-D-glucose ⇌ UDP-alpha-D-galactose  (system)
   Genes: WP_004842977.1
2. UDP-galactopyranose mutase, EC 5.4.99.9
   UDP-alpha-D-galactose ⇌ UDP-alpha-D-galactofuranose  (system)
   Genes: WP_024854165.1
Subsystem: superpathway of UDP-glucose-derived O-antigen building blocks biosynthesis

1. D-galacturonate isomerase, EC 5.3.1.12
   aldehydo-D-galacturonate ⇌ D-tagaturonate  (system)
   Genes: WP_022037931.1 or WP_024853100.1
Subsystem: pectin degradation II

1. galactokinase, EC 2.7.1.6
   alpha-D-galactopyranose + ATP ⇌ ADP + alpha-D-galactose 1-phosphate + H+  (system)
   Genes: WP_024852573.1
2. UDP-glucose 4-epimerase;UDP-galactose 4-epimerase;UDP-D-glucose/UDP-D-galactose 4-epimerase;UDP-glucose-4-epimerase, EC 5.1.3.2
   UDP-alpha-D-glucose ⇌ UDP-alpha-D-galactose  (system)
   Genes: WP_004842977.1
Subsystem: D-galactose detoxification

1. fumarase;fumarate hydratase;fumarase C;fumarase A;fumarase B, EC 4.2.1.2
   (S)-malate ⇌ fumarate + H2O  (system)
   Genes: WP_024853637.1
2. citrate synthase, EC 2.3.3.16, 2.3.3.1
   acetyl-CoA + oxaloacetate + H2O → citrate + CoA + H+  (system)
   Genes: WP_004844128.1
Subsystem: TCA cycle II (plants and fungi)

1. fumarase;fumarate hydratase;fumarase C;fumarase A;fumarase B, EC 4.2.1.2
   (S)-malate ⇌ fumarate + H2O  (system)
   Genes: WP_024853637.1
2. citrate synthase, EC 2.3.3.16, 2.3.3.1
   acetyl-CoA + oxaloacetate + H2O → citrate + CoA + H+  (system)
   Genes: WP_004844128.1
Subsystem: TCA cycle III (animals)

1. fumarase;fumarate hydratase;fumarase C;fumarase A;fumarase B, EC 4.2.1.2
   (S)-malate ⇌ fumarate + H2O  (system)
   Genes: WP_024853637.1
2. propionyl-CoA carboxylase;propionyl CoA carboxylase, EC 6.4.1.3
   ATP + hydrogencarbonate + propanoyl-CoA ⇌ ADP + (S)-methylmalonyl-CoA + H+ + phosphate  (system)
   Genes: WP_024854856.1
Subsystem: anaerobic energy metabolism (invertebrates, mitochondrial)

1. fumarase;fumarate hydratase;fumarase C;fumarase A;fumarase B, EC 4.2.1.2
   (S)-malate ⇌ fumarate + H2O  (system)
   Genes: WP_024853637.1
Subsystem: pyruvate fermentation to propanoate I

1. fumarase;fumarate hydratase;fumarase C;fumarase A;fumarase B, EC 4.2.1.2
   (S)-malate ⇌ fumarate + H2O  (system)
   Genes: WP_024853637.1
2. pyruvate synthase;pyruvate:ferredoxin oxidoreductase;pyruvate ferredoxin oxidoreductase;pyruvate-ferredoxin oxidoreductase, EC 1.2.7.1
   CoA + 2 Oxidized-ferredoxins + pyruvate ⇌ acetyl-CoA + CO2 + H+ + 2 Reduced-ferredoxins  (system)
   Genes: WP_024854324.1
Subsystem: reductive TCA cycle II

1. fumarase;fumarate hydratase;fumarase C;fumarase A;fumarase B, EC 4.2.1.2
   (S)-malate ⇌ fumarate + H2O  (system)
   Genes: WP_024853637.1
2. phosphoenolpyruvate carboxykinase (ATP), EC 4.1.1.49
   ATP + oxaloacetate → ADP + CO2 + phosphoenolpyruvate  (system)
   Genes: WP_024854038.1
Subsystem: superpathway of glyoxylate cycle and fatty acid degradation

1. 2-iminopropanoate deaminase, EC 3.5.99.10
   2-iminopropanoate + H2O → ammonium + pyruvate  (system)
   Genes: WP_024852935.1
Subsystem: D-serine degradation

1. 2-iminopropanoate deaminase, EC 3.5.99.10
   2-iminopropanoate + H2O → ammonium + pyruvate  (system)
   Genes: WP_024852935.1
Subsystem: L-cysteine degradation II

1. 2-iminopropanoate deaminase, EC 3.5.99.10
   2-iminopropanoate + H2O → ammonium + pyruvate  (system)
   Genes: WP_024852935.1
Subsystem: L-methionine biosynthesis II (plants)

1. 2-iminopropanoate deaminase, EC 3.5.99.10
   2-iminopropanoate + H2O → ammonium + pyruvate  (system)
   Genes: WP_024852935.1
Subsystem: L-serine degradation

1. 2-iminopropanoate deaminase, EC 3.5.99.10
   2-iminopropanoate + H2O → ammonium + pyruvate  (system)
   Genes: WP_024852935.1
Subsystem: L-tryptophan degradation II (via pyruvate)

1. 2-iminopropanoate deaminase, EC 3.5.99.10
   2-iminopropanoate + H2O → ammonium + pyruvate  (system)
   Genes: WP_024852935.1
Subsystem: felinine and 3-methyl-3-sulfanylbutan-1-ol biosynthesis

1. 2-iminopropanoate deaminase, EC 3.5.99.10
   2-iminopropanoate + H2O → ammonium + pyruvate  (system)
   Genes: WP_024852935.1
Subsystem: glutathione-mediated detoxification I

1. 2-iminobutanoate deaminase, EC 3.5.99.10
   2-iminobutanoate + H+ + H2O → 2-oxobutanoate + ammonium  (system)
   Genes: WP_024852935.1
Subsystem: L-cysteine biosynthesis III (from L-homocysteine)